AGORA2 Staphylococcus aureus subsp aureus VRS1: Tetrahydrobiopterin metabolism
Organism: Staphylococcus aureus subsp aureus VRS1
3 reactions and 2 genes.

1. 6, 7-Dihydropteridine Reductase (DHPR), EC 1.5.1.34
   6,7-dihydrobiopterin + H+ + NADH => NAD+ + 5,6,7,8-tetrahydrobiopterin  (cytosol)
   Genes: MQA_RS17565

2. GTP Cyclohydrolase I (GTPCI), EC 3.5.4.16
   GTP + H2O => 7,8-dihydroneopterin 3-triphosphate(4-) + Formate + H+  (cytosol)
   Genes: 1116214.3.1479_2.peg

3. NADPH:6, 7-Dihydropteridine Oxidoreductase Ec:1.5.1.34 (r0398)
   6,7-dihydrobiopterin + H+ + NADPH => NADP+ + 5,6,7,8-tetrahydrobiopterin  (cytosol)
   Genes: MQA_RS17565